One subsystem of AGORA2 Escherichia coli PA19, a genome-scale metabolic model of Escherichia coli PA19, version 2.01: 15 reactions and 12 genes.

- L-Aspartate 4-semialdehyde + Pyruvate ⇌ 4-hydroxy-tetrahydrodipicolinate + H2O + H+ in the cytosol. 4-hydroxy-tetrahydrodipicolinate synthase, encoded by 1051351.3.3104.peg.
- 4-hydroxy-tetrahydrodipicolinate + H+ + NADH ⇌ H2O + NAD+ + 2,3,4,5-Tetrahydrodipicolinate in the cytosol. 4-hydroxy-tetrahydrodipicolinate reductase, encoded by 1051351.3.120.peg.
- H2O + Succinyl-CoA + 2,3,4,5-Tetrahydrodipicolinate → CoA + N-Succinyl-2-L-amino-6-oxoheptanedioate in the cytosol. tetrahydrodipicolinate succinylase (EC 2.3.1.117), encoded by 1051351.3.259.peg. MetaNetX MNXR5036.
- 2-Oxoglutarate + N-Succinyl-LL-2,6-diaminoheptanedioate ⇌ L-glutamate + N-Succinyl-2-L-amino-6-oxoheptanedioate in the cytosol. succinyldiaminopimelate transaminase (EC 2.6.1.17), encoded by 1051351.3.4001_8.peg. MetaNetX MNXR32377.
- 5-Aminopentanoate + 2-Oxoglutarate ⇌ L-glutamate + 5-Oxopentanoate in the cytosol. 5-aminopentanoate:2-oxoglutarate aminotransferase (EC 2.6.1.48), no gene assigned. MetaNetX MNXR30727.
- H2O + NAD+ + 5-Oxopentanoate ⇌ Glutarate + 2 H+ + NADH in the cytosol. glutarate-semialdehyde:NAD+ oxidoreductase (EC 1.2.1.20), no gene assigned. MetaNetX MNXR4009.
- ATP + CoA + Glutarate → ADP + glutaryl-CoA(5-) + phosphate in the cytosol. glutaryl-CoA synthetase (EC 6.2.1.6), no gene assigned.
- H2O + N6-Acetyl-LL-2,6-diaminoheptanedioate ⇌ LL-2,6-Diaminoheptanedioate + Acetate in the cytosol. N-acetyl-L,L-diaminopimelate deacetylase (EC 3.5.1.47), encoded by 1051351.3.4623_17.peg. MetaNetX MNXR6536.
- LL-2,6-Diaminoheptanedioate ⇌ meso-2,6-Diaminoheptanedioate in the cytosol. diaminopimelate epimerase (EC 5.1.1.7), encoded by BB98_RS02790. MetaNetX MNXR1432.
- meso-2,6-Diaminoheptanedioate + H+ → CO2 + L-lysine in the cytosol. diaminopimelate decarboxylase (EC 4.1.1.20), encoded by 1051351.3.2759_21.peg or 1051351.3.4639_22.peg. MetaNetX MNXR1430.
- L-lysine ⇌ (3S)-3,6-Diaminohexanoate in the cytosol. Lysine 2,3-aminomutase (EC 5.4.3.2), encoded by BB98_RS01035. MetaNetX MNXR3345.
- H+ + L-lysine → 1,5-Diaminopentane + CO2 in the cytosol. lysine decarboxylase (EC 4.1.1.18), encoded by BB98_RS01105 or BB98_RS22360. MetaNetX MNXR3346.
- 1,5-Diaminopentane + 2-Oxoglutarate → L-glutamate + H2O + H+ + Piperideine in the cytosol. Cadaverine aminotranferase, no gene assigned.
- 2 H2O + NAD+ + Piperideine → 5-Aminopentanoate + H+ + NADH in the cytosol. Piperideine dehydrogenase (EC 1.5.1), no gene assigned.
- H2O + N-Succinyl-LL-2,6-diaminoheptanedioate → LL-2,6-Diaminoheptanedioate + Succinate in the cytosol. succinyl-diaminopimelate desuccinylase (EC 3.5.1.18), encoded by 1051351.3.3097.peg. MetaNetX MNXR4792.

Genes: 1051351.3.120.peg, 1051351.3.3104.peg, 1051351.3.4623_17.peg, 1051351.3.2759_21.peg, 1051351.3.4639_22.peg, BB98_RS02790, BB98_RS01035, BB98_RS01105, BB98_RS22360, 1051351.3.3097.peg, 1051351.3.4001_8.peg, 1051351.3.259.peg

Subsystem: Lysine metabolism